One subsystem of Achromobacter xylosoxidans GCA_001276315.1 (cristalzucsd/Achromobacter_xylosoxidans), a genome-scale metabolic model of Achromobacter xylosoxidans: 78 reactions and 51 genes.
The model file names no subsystems; reactions are grouped by the subsystem or pathway that their identifiers have in BiGG, VMH, KEGG or MetaCyc, so a group may be only a fragment of its pathway.

1. Hydrogen sulfide oxidation
   2 O2 + Hydrogen sulfide -> 2 H+ + Sulfate  (cytoplasm)

2. O2 transport via diffusion (periplasm)
   O2 [periplasm] <-> O2 [cytoplasm]
   Genes: none (spontaneous)

3. Enterochelin transport (secretion periplasm)
   H+ [periplasm] + Enterochelin [periplasm] -> H+ [cytoplasm] + Enterochelin [extracellular]
   Genes: G_KOQ56001__46__1

4. Enterobactin Fe(III) binding (spontaneous)
   Iron (Fe3+) + Enterochelin -> Fe-enterobactin  (extracellular)
   Genes: none (spontaneous)

5. Cyanide sulfurtransferase (periplasmic), EC 2.8.1.1
   Hydrogen cyanide + Thiosulfate -> Thiocyanate + H+ + Sulfite  (periplasm)
   Genes: G_KOQ54836__46__1 or G_KOQ55146__46__1

6. NO transport (diffusion)
   Nitric oxide [periplasm] <-> Nitric oxide [cytoplasm]
   Genes: none (spontaneous)

7. Nitrious oxide transport (diffusion)
   Nitrous oxide [periplasm] <-> Nitrous oxide [cytoplasm]
   Genes: none (spontaneous)

8. Ferrichrome Fe(III)-loading reaction (spontaneous)
   Ferrichrome minus Fe(III) + Iron (Fe3+) -> Ferrichrome  (extracellular)
   Genes: none (spontaneous)

9. Aerobactin Fe-loading reaction (spontaneous)
   Aerobactin minus Fe3 + Iron (Fe3+) -> Aerobactin  (extracellular)
   Genes: none (spontaneous)

10. Ferroxamine Fe3-loading reaction (spontaneous)
   Iron (Fe3+) + Ferroxamine minus Fe(3) -> Generic ferrioxamine-Fe-III  (extracellular)
   Genes: none (spontaneous)

11. Fe(III) hydroxamate Fe-loading reaction (spontaneaous)
   Iron (Fe3+) + Fe(III)hydoxamate, unloaded -> Fe(III)hydroxamate  (extracellular)
   Genes: none (spontaneous)

12. Coprogen Fe-loading reaction (spontaneaous)
   Coprogen unloaded (no Fe(III)) + Iron (Fe3+) -> Coprogen  (extracellular)
   Genes: none (spontaneous)

13. Sodium proton antiporter (H:NA is 2) (periplasm)
   2 H+ [periplasm] + Sodium [cytoplasm] -> 2 H+ [cytoplasm] + Sodium [periplasm]
   Genes: G_KOQ59418__46__1

14. Ammonia reversible transport (periplasm)
   Ammonium [periplasm] <-> Ammonium [cytoplasm]
   Genes: G_KOQ57697__46__1

15. Nitrate transport in via nitrite antiport (periplasm)
   Nitrate [periplasm] + Nitrite [cytoplasm] -> Nitrite [periplasm] + Nitrate [cytoplasm]
   Genes: G_KOQ58311__46__1 or G_KOQ58310__46__1

16. Phosphate transport via ABC system (uptake, periplasm), EC 3.6.3.27
   ATP [cytoplasm] + H2O [cytoplasm] + Phosphate [periplasm] -> H+ [cytoplasm] + ADP [cytoplasm] + 2 Phosphate [cytoplasm]
   Genes: G_KOQ52276__46__1 and G_KOQ52274__46__1 and G_KOQ52275__46__1 and G_KOQ52277__46__1

17. Tungstate transport via ABC system (periplasm), EC 3.6.3.55
   ATP [cytoplasm] + Tungstate [periplasm] + H2O [cytoplasm] -> H+ [cytoplasm] + ADP [cytoplasm] + Phosphate [cytoplasm] + Tungstate [cytoplasm]
   Genes: G_KOQ52420__46__1 and G_KOQ52419__46__1 and G_KOQ52418__46__1

18. Molybdate transport via ABC system (periplasm), EC 3.6.3.29
   ATP [cytoplasm] + Molybdate [periplasm] + H2O [cytoplasm] -> H+ [cytoplasm] + ADP [cytoplasm] + Phosphate [cytoplasm] + Molybdate [cytoplasm]
   Genes: G_KOQ52420__46__1 and G_KOQ52419__46__1 and G_KOQ52418__46__1

19. Magnesium (Mg+2) ABC transporter (ubtake, periplasm), EC 3.6.3.2
   ATP [cytoplasm] + Magnesium [periplasm] + H2O [cytoplasm] -> H+ [cytoplasm] + Magnesium [cytoplasm] + ADP [cytoplasm] + Phosphate [cytoplasm]
   Genes: G_KOQ58142__46__1

20. Magnesium (Mg+2) transport in/out via proton antiport (periplasm)
   2 H+ [cytoplasm] + Magnesium [periplasm] <-> 2 H+ [periplasm] + Magnesium [cytoplasm]

21. SO2 transport via diffusion (periplasm)
   Sulfur dioxide [periplasm] <-> Sulfur dioxide [cytoplasm]
   Genes: none (spontaneous)

22. Sulfate transport in via proton symport (periplasm to cytoplasm)
   H+ [periplasm] + Sulfate [periplasm] -> H+ [cytoplasm] + Sulfate [cytoplasm]

23. Calcium / sodium antiporter (1:1)
   Sodium [periplasm] + Calcium [cytoplasm] <-> Calcium [periplasm] + Sodium [cytoplasm]

24. Magnesium (+2) transport in via diffusion
   Magnesium [periplasm] -> Magnesium [cytoplasm]
   Genes: G_KOQ56433__46__1

25. Chloride transport out via proton antiport (2:1) (periplasm)
   H+ [cytoplasm] + 2 Chloride [periplasm] -> H+ [periplasm] + 2 Chloride [cytoplasm]
   Genes: G_KOQ56482__46__1

26. Dicitrate Fe(III) binding (spontaneous)
   2 Citrate + Iron (Fe3+) -> Fe(III)dicitrate  (extracellular)
   Genes: none (spontaneous)

27. Selenatenate transport via ABC system (periplasm)
   ATP [cytoplasm] + Selenate [periplasm] + H2O [cytoplasm] -> H+ [cytoplasm] + ADP [cytoplasm] + Phosphate [cytoplasm] + Selenate [cytoplasm]
   Genes: G_KOQ52614__46__1 or G_KOQ52612__46__1

28. Phosphate reversible transport via symport (periplasm)
   H+ [periplasm] + Phosphate [periplasm] -> H+ [cytoplasm] + Phosphate [cytoplasm]
   Genes: G_KOQ58905__46__1

29. Chloride ion transport in via diffusion (periplasm)
   Chloride [periplasm] -> Chloride [cytoplasm]
   Genes: G_KOQ56482__46__1

30. Phosphate export via facillated diffusion (periplasm)
   Phosphate [cytoplasm] -> Phosphate [periplasm]
   Genes: G_KOQ50659__46__1

31. Thiosulfate transport via ABC system (periplasm), EC 3.6.3.25
   ATP [cytoplasm] + H2O [cytoplasm] + Thiosulfate [periplasm] -> H+ [cytoplasm] + ADP [cytoplasm] + Phosphate [cytoplasm] + Thiosulfate [cytoplasm]
   Genes: G_KOQ58017__46__1

32. Sulfate transport via ABC system (periplasm), EC 3.6.3.25
   ATP [cytoplasm] + H2O [cytoplasm] + Sulfate [periplasm] -> H+ [cytoplasm] + ADP [cytoplasm] + Phosphate [cytoplasm] + Sulfate [cytoplasm]
   Genes: G_KOQ58017__46__1

33. Aminoalkylphosphonate N-acetyltransferase
   Acetyl-CoA + Aminomethylphosphonate -> 2-N-acetamidomethylphosphonate + CoA  (cytoplasm)
   Genes: G_KOQ60168__46__1

34. Ferric-dicitrate transport via ABC system (periplasm)
   ATP [cytoplasm] + H2O [cytoplasm] + Fe(III)hydroxamate [periplasm] -> H+ [cytoplasm] + ADP [cytoplasm] + Phosphate [cytoplasm] + Fe(III)hydroxamate [cytoplasm]
   Genes: G_KOQ54021__46__1 and G_KOQ54966__46__1

35. Iron transport from ferric-dicitrate via ABC system (periplasm)
   ATP [cytoplasm] + H2O [cytoplasm] + Fe(III)dicitrate [periplasm] -> H+ [cytoplasm] + ADP [cytoplasm] + Phosphate [cytoplasm] + Iron (Fe3+) [cytoplasm] + 2 Citrate [cytoplasm]
   Genes: G_KOQ54966__46__1 and G_KOQ54021__46__1

36. Copper (Cu +1) ABC transporter (periplasm), EC 3.6.3.54
   ATP [cytoplasm] + H2O [cytoplasm] + Cu+ [cytoplasm] -> H+ [cytoplasm] + ADP [cytoplasm] + Phosphate [cytoplasm] + Cu+ [periplasm]
   Genes: G_KOQ53630__46__1

37. Mercury (Hg+2) ABC transporter (periplasm)
   Mercury charged 2 [cytoplasm] + ATP [cytoplasm] + H2O [cytoplasm] -> H+ [cytoplasm] + ADP [cytoplasm] + Phosphate [cytoplasm] + Mercury charged 2 [periplasm]
   Genes: G_KOQ53630__46__1

38. Calcium (Ca+2) transport out via proton antiport (periplasm)
   H+ [periplasm] + Calcium [cytoplasm] -> Calcium [periplasm] + H+ [cytoplasm]
   Genes: G_KOQ61305__46__1

39. Sodium transport out via proton antiport (cytoplasm to periplasm)
   H+ [periplasm] + Sodium [cytoplasm] -> H+ [cytoplasm] + Sodium [periplasm]
   Genes: G_KOQ61305__46__1

40. Silver transport out via proton antiport
   H+ [extracellular] + Silver [cytoplasm] -> Silver [extracellular] + H+ [cytoplasm]
   Genes: G_KOQ59733__46__1 and G_KOQ58615__46__1 and G_KOQ60666__46__1

41. 23dhbsz3 Fe III transport via ABC system periplasm
   ATP [cytoplasm] + H2O [cytoplasm] + 2-3-dihydroxybenzoylserine trimer-Fe-III [periplasm] -> H+ [cytoplasm] + ADP [cytoplasm] + Phosphate [cytoplasm] + 2-3-dihydroxybenzoylserine trimer-Fe-III [cytoplasm]
   Genes: G_KOQ54021__46__1 and G_KOQ54966__46__1 and G_KOQ54967__46__1 and G_KOQ54954__46__1

42. Fe(III)-(2,3-dihydroxybenzoylserine)3 reductase via NADPH
   NADPH + 2 2-3-dihydroxybenzoylserine trimer-Fe-III -> 3 H+ + 2 Fe2+ + NADP+ + 2 2-3-dihydroxybenzoylserine trimer  (cytoplasm)
   Genes: G_KOQ61142__46__1

43. Iron (Fe+2) transport out via proton antiport (periplasm)
   H+ [periplasm] + Fe2+ [cytoplasm] -> Fe2+ [periplasm] + H+ [cytoplasm]
   Genes: G_KOQ52574__46__1

44. Ferroxidase, EC 1.16.3.1
   4 Fe2+ + 4 H+ + O2 -> 2 H2O + 4 Iron (Fe3+)  (periplasm)
   Genes: G_KOQ57434__46__1

45. Iron (III) transport via ABC system (periplasm to cytoplasm), EC 3.6.3.30
   ATP [cytoplasm] + H2O [cytoplasm] + Iron (Fe3+) [periplasm] -> H+ [cytoplasm] + ADP [cytoplasm] + Phosphate [cytoplasm] + Iron (Fe3+) [cytoplasm]

46. Iron (II) transport in via proton symport (periplasm)
   Fe2+ [periplasm] + H+ [periplasm] -> H+ [cytoplasm] + Fe2+ [cytoplasm]
   Genes: G_KOQ55687__46__1

47. Iron (+2) transport in via permease (no H+)
   Fe2+ [periplasm] -> Fe2+ [cytoplasm]
   Genes: G_KOQ60486__46__1

48. Ferrichrome transport via ABC system (periplasm), EC 3.6.3.34
   ATP [cytoplasm] + Ferrichrome [periplasm] + H2O [cytoplasm] -> H+ [cytoplasm] + ADP [cytoplasm] + Phosphate [cytoplasm] + Ferrichrome [cytoplasm]
   Genes: G_KOQ54021__46__1 and G_KOQ54966__46__1 and G_KOQ54967__46__1

49. Fe-enterobactin transport via ABC system (periplasm), EC 3.6.3.34
   ATP [cytoplasm] + H2O [cytoplasm] + Fe-enterobactin [periplasm] -> H+ [cytoplasm] + ADP [cytoplasm] + Phosphate [cytoplasm] + Fe-enterobactin [cytoplasm]
   Genes: (G_KOQ54021__46__1 and G_KOQ54966__46__1 and G_KOQ54967__46__1) or G_KOQ54954__46__1

50. Fe-enterobactin reduction via nadph
   NADPH + 2 Fe-enterobactin -> H+ + 2 Fe2+ + NADP+ + 2 Enterochelin  (cytoplasm)
   Genes: G_KOQ61142__46__1

51. Mercury (Hg+2) transport out via proton antiport (periplasm)
   H+ [periplasm] + Mercury charged 2 [cytoplasm] -> H+ [cytoplasm] + Mercury charged 2 [periplasm]
   Genes: G_KOQ52574__46__1

52. FMNH2-dependent monooxygenase, EC 1.14.14.5
   O2 + Isethionic acid + Reduced FMN -> H+ + Sulfite + H2O + FMN + Glycolaldehyde  (cytoplasm)
   Genes: G_KOQ53533__46__1

53. FMNH2-dependent monooxygenase (ethanesulfonate)
   O2 + Reduced FMN + Ethanesulfonate -> H+ + Sulfite + H2O + FMN + Acetaldehyde  (cytoplasm)
   Genes: G_KOQ53533__46__1

54. FMNH2-dependent monooxygenase (butanesulfonate), EC 1.14.14.5
   O2 + Butanesulfonate + Reduced FMN -> Butanal + H+ + Sulfite + H2O + FMN  (cytoplasm)
   Genes: G_KOQ53533__46__1

55. FMNH2-dependent monooxygenase (sulfoacetate)
   O2 + Sulfoacetate + Reduced FMN -> H+ + Sulfite + Glyoxylate + H2O + FMN  (cytoplasm)
   Genes: G_KOQ53533__46__1

56. FMNH2-dependent monooxygenase (methanesulfonate), EC 1.14.14.34, 1.14.14.5
   O2 + Reduced FMN + Methanesulfonate -> H+ + Formaldehyde + Sulfite + H2O + FMN  (cytoplasm)
   Genes: G_KOQ53533__46__1

57. Ferric-dicitrate reductase via nadph
   2 Fe(III)dicitrate + NADPH -> H+ + 2 Fe2+ + NADP+ + 4 Citrate  (cytoplasm)
   Genes: G_KOQ61142__46__1

58. Potassium transport in via proton symport (periplasm)
   H+ [periplasm] + Potassium [periplasm] -> H+ [cytoplasm] + Potassium [cytoplasm]
   Genes: G_KOQ59860__46__1 or G_KOQ59859__46__1

59. Potassium transport out via proton antiport (periplasm)
   H+ [periplasm] + Potassium [cytoplasm] -> H+ [cytoplasm] + Potassium [periplasm]
   Genes: G_KOQ61305__46__1

60. Potassium ABC transporter (periplasm), EC 3.6.3.10, 3.6.3.12
   ATP [cytoplasm] + H2O [cytoplasm] + Potassium [periplasm] -> H+ [cytoplasm] + ADP [cytoplasm] + Phosphate [cytoplasm] + Potassium [cytoplasm]
   Genes: G_KOQ60585__46__1 and G_KOQ60584__46__1 and (G_KOQ60583__46__1 or G_KOQ60583__46__1)

61. Nickel transport via ABC system (uptake, periplasm), EC 3.6.3.24
   ATP [cytoplasm] + Nickel [periplasm] + H2O [cytoplasm] -> H+ [cytoplasm] + Nickel [cytoplasm] + ADP [cytoplasm] + Phosphate [cytoplasm]
   Genes: G_KOQ58142__46__1

62. Nickle (Ni+2) transport out via proton antiport (periplasm)
   Nickel [cytoplasm] + H+ [periplasm] -> H+ [cytoplasm] + Nickel [periplasm]
   Genes: G_KOQ52574__46__1 or G_KOQ55360__46__1

63. Nickel (+2) transport in via permease (no H+)
   Nickel [periplasm] -> Nickel [cytoplasm]
   Genes: G_KOQ61210__46__1

64. Nickle (Ni+2) ABC transporter (periplasm), EC 3.6.3.24
   Nickel [cytoplasm] + ATP [cytoplasm] + H2O [cytoplasm] -> H+ [cytoplasm] + ADP [cytoplasm] + Phosphate [cytoplasm] + Nickel [periplasm]
   Genes: G_KOQ53630__46__1

65. Copper (Cu+2) ABC transporter (periplasm), EC 3.6.3.4
   ATP [cytoplasm] + Copper [cytoplasm] + H2O [cytoplasm] -> Copper [periplasm] + H+ [cytoplasm] + ADP [cytoplasm] + Phosphate [cytoplasm]
   Genes: G_KOQ53630__46__1 or G_KOQ58527__46__1 or G_KOQ47604__46__1 or G_KOQ55454__46__1

66. Copper transport in via permease (no H+)
   Copper [periplasm] -> Copper [cytoplasm]
   Genes: G_KOQ60486__46__1

67. Cadmium (Cd+2) ABC transporter (periplasm), EC 3.6.3.46, 3.6.3.3
   Cadmium [cytoplasm] + ATP [cytoplasm] + H2O [cytoplasm] -> H+ [cytoplasm] + Cadmium [periplasm] + ADP [cytoplasm] + Phosphate [cytoplasm]
   Genes: G_KOQ58527__46__1 or G_KOQ53630__46__1

68. Cadmium (+2) transport in via permease (no H+)
   Cadmium [periplasm] -> Cadmium [cytoplasm]
   Genes: G_KOQ60486__46__1

69. Cadmium (Cd+2) transport out via proton antiport (periplasm)
   Cadmium [cytoplasm] + H+ [periplasm] -> H+ [cytoplasm] + Cadmium [periplasm]
   Genes: G_KOQ55360__46__1

70. Zinc transport in via permease (no H+)
   Zinc [periplasm] -> Zinc [cytoplasm]
   Genes: G_KOQ60486__46__1

71. Zinc (Zn+2) transport out via proton antiport (periplasm)
   H+ [periplasm] + Zinc [cytoplasm] -> H+ [cytoplasm] + Zinc [periplasm]
   Genes: G_KOQ55360__46__1

72. Zinc (Zn+2) transport via ABC system (periplasm), EC 3.6.3.5
   Zinc [periplasm] + ATP [cytoplasm] + H2O [cytoplasm] -> H+ [cytoplasm] + ADP [cytoplasm] + Phosphate [cytoplasm] + Zinc [cytoplasm]
   Genes: G_KOQ59740__46__1 and G_KOQ59771__46__1 and G_KOQ59739__46__1

73. Zinc (Zn+2) ABC transporter, efflux (periplasm), EC 3.6.3.5
   Zinc [cytoplasm] + ATP [cytoplasm] + H2O [cytoplasm] -> H+ [cytoplasm] + ADP [cytoplasm] + Phosphate [cytoplasm] + Zinc [periplasm]
   Genes: G_KOQ53630__46__1

74. Cobalt transport in via permease (no H+)
   Co2+ [periplasm] -> Co2+ [cytoplasm]
   Genes: G_KOQ61210__46__1

75. Cobalt (Co+2) transport out via proton antiport (periplasm)
   H+ [periplasm] + Co2+ [cytoplasm] -> H+ [cytoplasm] + Co2+ [periplasm]
   Genes: G_KOQ55360__46__1

76. Cobalt (Co+2) ABC transporter (periplasm)
   ATP [cytoplasm] + Co2+ [cytoplasm] + H2O [cytoplasm] -> H+ [cytoplasm] + ADP [cytoplasm] + Phosphate [cytoplasm] + Co2+ [periplasm]
   Genes: G_KOQ53630__46__1

77. Manganese transport in via permease (no H+)
   Manganese [periplasm] -> Manganese [cytoplasm]
   Genes: G_KOQ60486__46__1

78. Manganese (Mn+2) transport out via proton antiport (periplasm)
   Manganese [cytoplasm] + H+ [periplasm] -> H+ [cytoplasm] + Manganese [periplasm]
   Genes: G_KOQ55360__46__1

Subsystem: Inorganic Ion Transport and Metabolism